Cardiolipin Biosynthesis CL(i-14:0/21:0/i-21:0/24:0) (PW254927)

Organism: Homo sapiens
Category: Metabolic

Description
Cardiolipin (CL) is an important component of the inner mitochondrial membrane where it constitutes about 20% of the total lipid composition. It is essential for the optimal function of numerous enzymes that are involved in mitochondrial energy metabolism (Wikipedia). Cardiolipin biosynthesis occurs mainly in the mitochondria, but there also exists an alternative synthesis route for CDP-diacylglycerol that takes place in the endoplasmic reticulum. This second route may supplement this pathway. All membrane-localized enzymes are coloured dark green in the image. First, dihydroxyacetone phosphate (or glycerone phosphate) from glycolysis is used by the cytosolic enzyme glycerol-3-phosphate dehydrogenase [NAD(+)] to synthesize sn-glycerol 3-phosphate. Second, the mitochondrial outer membrane enzyme glycerol-3-phosphate acyltransferase esterifies an acyl-group to the sn-1 position of sn-glycerol 3-phosphate to form 1-acyl-sn-glycerol 3-phosphate (lysophosphatidic acid or LPA). Third, the enzyme 1-acyl-sn-glycerol-3-phosphate acyltransferase converts LPA into phosphatidic acid (PA or 1,2-diacyl-sn-glycerol 3-phosphate) by esterifying an acyl-group to the sn-2 position of the glycerol backbone. PA is then transferred to the inner mitochondrial membrane to continue cardiolipin synthesis. Fourth, magnesium-dependent phosphatidate cytidylyltransferase catalyzes the conversion of PA into CDP-diacylglycerol. Fifth, CDP-diacylglycerol--glycerol-3-phosphate 3-phosphatidyltransferase synthesizes phosphatidylglycerophosphate (PGP). Sixth, phosphatidylglycerophosphatase and protein-tyrosine phosphatase dephosphorylates PGP to form phosphatidylglycerol (PG). Last, cardiolipin synthase catalyzes the synthesis of cardiolipin by transferring a phosphatidyl group from a second CDP-diacylglycerol to PG. It requires a divalent metal cation cofactor.

Proteins
Glycerol-3-phosphate dehydrogenase [NAD(+)], cytoplasmic (GPD1, P21695); 1-Acyl-sn-glycerol-3-phosphate acyltransferase epsilon (AGPAT5, Q9NUQ2); Phosphatidate cytidylyltransferase 2 (CDS2, O95674); CDP-diacylglycerol--glycerol-3-phosphate 3-phosphatidyltransferase, mitochondrial (PGS1, Q32NB8); Phosphatidylglycerophosphatase and protein-tyrosine phosphatase 1 (PTPMT1, Q8WUK0); Cardiolipin synthase (CRLS1, Q9UJA2); Glycerol-3-phosphate acyltransferase

Genes in the diagram
GPAM

Metabolites
Coenzyme A; Cytidine monophosphate; Cytidine triphosphate; Dihydroxyacetone phosphate; Glycerol 3-phosphate; Heneicosanoyl-CoA; Hydrogen Ion; Isotetradecanoyl-CoA; LysoPA(i-14:0/0:0); NAD; NADH; PG(16:0/16:0); Phosphate; Pyrophosphate; Water

Reactions among these elements
1. Dihydroxyacetone phosphate + NADH => Glycerol 3-phosphate + NAD; catalysed by Glycerol-3-phosphate dehydrogenase [NAD(+)], cytoplasmic (GPD1)
2. Isotetradecanoyl-CoA + Glycerol 3-phosphate => Coenzyme A + LysoPA(i-14:0/0:0); catalysed by Glycerol-3-phosphate acyltransferase (GPAM)

References
PMID 16678169, PMID 21173190, PMID 22409430, PMID 18238778, PMID 16460752